Klebsiella_oxytoca_Metacyc (JunGeng/Microbiota-D3): glycolysis III (from glucose)
Organism: Klebsiella oxytoca
11 reactions and 22 genes.

1. 2,3-bisphosphoglycerate-dependent phosphoglycerate mutase (RXN-15513), EC 5.4.2.11
   2-phospho-D-glycerate <=> 3-phospho-D-glycerate  (system)
   Genes: gpmA [WP_004100351.1]

2. 2,3-bisphosphoglycerate-independent phosphoglycerate mutase;2,3-bisphosphoglycerate-dependent phosphoglycerate mutase;cofactor-independent phosphoglycerate mutase (3PGAREARR-RXN), EC 5.4.2.12
   2-phospho-D-glycerate <=> 3-phospho-D-glycerate  (system)
   Genes: WP_014227235.1

3. phosphoglycerate kinase;3-phosphoglycerate kinase (PHOSGLYPHOS-RXN), EC 2.7.2.3
   ATP + 3-phospho-D-glycerate <=> ADP + 3-phospho-D-glyceroyl-phosphate  (system)
   Genes: WP_004125049.1

4. glyceraldehyde-3-phosphate dehydrogenase;NAD-dependent glyceraldehyde-3-phosphate dehydrogenase;NAD+-dependent glyceraldehyde-3-phosphate dehydrogenase;glyceraldehyde 3-phosphate dehydrogenase (GAPOXNPHOSPHN-RXN), EC 1.2.1.12
   D-glyceraldehyde 3-phosphate + NAD+ + phosphate <=> 3-phospho-D-glyceroyl-phosphate + NADH + H+  (system)
   Genes: WP_004138295.1 or WP_004850532.1

5. glucokinase;alpha-D-glucopyranose 6-kinase;ATP:D-glucose 6-phosphotransferase;hexokinase (GLUCOKIN-RXN), EC 2.7.1.1, 2.7.1.2
   ATP + D-Glucose => ADP + D-glucose-6-phosphate + H+  (system)
   Genes: WP_004852938.1 or WP_009654343.1 or WP_014229533.1 or WP_025106389.1 or WP_047723136.1

6. phosphohexose isomerase;phosphoglucose isomerase;glucose-6-phosphate isomerase;Glucose-6-phosphate isomerase;glucose 6-phosphate isomerase (PGLUCISOM-RXN), EC 5.3.1.9
   D-glucose-6-phosphate <=> beta-D-fructofuranose 6-phosphate  (system)
   Genes: WP_047722736.1

7. 6-phosphofructokinase;6-phosphofructose kinase (6PFRUCTPHOS-RXN), EC 2.7.1.11
   ATP + beta-D-fructofuranose 6-phosphate => ADP + beta-D-fructose 1,6-bisphosphate + H+  (system)
   Genes: WP_004127238.1 or WP_004855882.1 or WP_032694070.1

8. fructose-bisphosphate aldolase;fructose-1,6-bisphosphate aldolase;D-fructose-1,6-bisphosphate D-glyceraldehyde-3-phosphate-lyase (glycerone-phosphate-forming);fructose bisphosphate aldolase;D-fructose 1,6-bisphosphate aldolase (F16ALDOLASE-RXN), EC 4.1.2.13
   beta-D-fructose 1,6-bisphosphate <=> glycerone phosphate + D-glyceraldehyde 3-phosphate  (system)
   Genes: WP_004851066.1 or WP_004852587.1 or WP_009654956.1

9. triose phosphate isomerase;D-glyceraldehyde-3-phosphate aldose-ketose-isomerase;triosephosphate isomerase;triose-phosphate isomerase (TRIOSEPISOMERIZATION-RXN), EC 5.3.1.1
   D-glyceraldehyde 3-phosphate <=> glycerone phosphate  (system)
   Genes: tpiA [WP_004106939.1]

10. enolase;phosphoglycerate enolase;phosphopyruvate hydratase (2PGADEHYDRAT-RXN), EC 4.2.1.11
   2-phospho-D-glycerate <=> phosphoenolpyruvate + H2O  (system)
   Genes: WP_004124327.1 or WP_047722638.1

11. pyruvate kinase (PEPDEPHOS-RXN), EC 2.7.1.40
   ADP + phosphoenolpyruvate + H+ => ATP + pyruvate  (system)
   Genes: WP_004119183.1 or WP_047723544.1